Pyrimidine synthesis in Bacteroides vulgatus ERR2230150
Subsystem of AGORA2 Bacteroides vulgatus ERR2230150, a genome-scale metabolic model of Bacteroides vulgatus ERR2230150, version 2.01. It holds 23 reactions and 18 genes.

reaction | equation | compartment | EC | gene rule | PMID
CBPS: Carbamoyl-Phosphate Synthase (Glutamine-Hydrolysing) | 2 ATP + L-glutamine + H2O + Bicarbonate => 2 ADP + Carbamoyl phosphate + L-glutamate + 2 H+ + phosphate | cytosol | 6.3.5.5 | (ERR2230150.contigs.RAST.CDS.1973 or ERR2230150.contigs.RAST.CDS.893) and ERR2230150.contigs.RAST.CDS.892 | -
ASPCT: aspartate carbamoyltransferase | L-aspartate + Carbamoyl phosphate => N-Carbamoyl-L-aspartate + H+ + phosphate | cytosol | 2.1.3.2 | ERR2230150.contigs.RAST.CDS.3896 or ERR2230150.contigs.RAST.CDS.3897 | -
DHORTS: Dihydroorotase | (S)-dihydroorotate + H2O <=> N-Carbamoyl-L-aspartate + H+ | cytosol | 3.5.2.3 | ERR2230150.contigs.RAST.CDS.381 | -
CTPS2: CTP Synthase (Glutamine) | ATP + L-glutamine + H2O + UTP => ADP + CTP + L-glutamate + 2 H+ + phosphate | cytosol | 6.3.4.2 | ERR2230150.contigs.RAST.CDS.3910 | -
DHORD2: dihydoorotic acid dehydrogenase (quinone8) | (S)-dihydroorotate + Ubiquinone-8 => Orotate + Ubiquinol-8 | cytosol | 1.3.5.2 | ERR2230150.contigs.RAST.CDS.3863 and ERR2230150.contigs.RAST.CDS.3864 | -
OROTPT: Orotidine-5-phosphate pyrophosphate phosphoribosyltransferase | Orotate + 5-Phospho-alpha-D-ribose 1-diphosphate => Orotidine 5-phosphate + Diphosphate | cytosol | 2.4.2.10 | ERR2230150.contigs.RAST.CDS.2662 | -
OMPDC: Orotidine-5-Phosphate Decarboxylase | H+ + Orotidine 5-phosphate => CO2 + UMP | cytosol | 4.1.1.23 | ERR2230150.contigs.RAST.CDS.3284 | -
DHORD5: dihydroorotic acid (menaquinone-8) | (S)-dihydroorotate + Menaquinone 8 => Menaquinol 8 + Orotate | cytosol | 1.3.5.2 | ERR2230150.contigs.RAST.CDS.3864 and ERR2230150.contigs.RAST.CDS.3863 | -
URIK1: Uridine Kinase (ATP:Uridine) | ATP + Uridine => ADP + H+ + UMP | cytosol | 2.7.1.213, 2.7.1.48 | ERR2230150.contigs.RAST.CDS.4755 or ERR2230150.contigs.RAST.CDS.312 | -
URIK10: cytidine kinase (dCTP:Cytidine) | Cytidine + dCTP => CMP + dCDP + H+ | cytosol | 2.7.1.48 | ERR2230150.contigs.RAST.CDS.4755 | -
URIK11: cytidine kinase (dUTP:Cytidine) | Cytidine + dUTP => CMP + dUDP + H+ | cytosol | 2.7.1.48 | ERR2230150.contigs.RAST.CDS.4755 | -
URIK12: cytidine kinase (dATP:Cytidine) | Cytidine + dATP => CMP + dADP + H+ | cytosol | 2.7.1.48 | ERR2230150.contigs.RAST.CDS.4755 | -
URIK13: cytidine kinase (dGTP:Cytidine) | Cytidine + dGTP => CMP + dGDP + H+ | cytosol | 2.7.1.48 | ERR2230150.contigs.RAST.CDS.4755 | -
URIK14: cytidine kinase (dTTP:Cytidine) | Cytidine + dTTP => CMP + dTDP + H+ | cytosol | 2.7.1.48 | ERR2230150.contigs.RAST.CDS.4755 | -
URIK2: uridine kinase (GTP:Uridine) | GTP + Uridine => GDP + H+ + UMP | cytosol | 2.7.1.48 | ERR2230150.contigs.RAST.CDS.4755 or ERR2230150.contigs.RAST.CDS.312 | -
URIK3: uridine kinase (ITP:Uridine) | ITP(3-) + Uridine => H+ + IDP(3-) + UMP | cytosol | 2.7.1.48 | ERR2230150.contigs.RAST.CDS.4755 or ERR2230150.contigs.RAST.CDS.312 | -
URIK4: uridine kinase (UTP:Uridine) | Uridine + UTP => H+ + UDP + UMP | cytosol | 2.7.1.48 | ERR2230150.contigs.RAST.CDS.4755 | -
URIK5: uridine kinase (dCTP:Uridine) | dCTP + Uridine => dCDP + H+ + UMP | cytosol | 2.7.1.48 | ERR2230150.contigs.RAST.CDS.4755 | -
URIK6: uridine kinase (dUTP:Uridine) | dUTP + Uridine => dUDP + H+ + UMP | cytosol | 2.7.1.48 | ERR2230150.contigs.RAST.CDS.4755 | -
URIK7: uridine kinase (dATP:Uridine) | dATP + Uridine => dADP + H+ + UMP | cytosol | 2.7.1.48 | ERR2230150.contigs.RAST.CDS.4755 | -
URIK8: uridine kinase (dGTP:Uridine) | dGTP + Uridine => dGDP + H+ + UMP | cytosol | 2.7.1.48 | ERR2230150.contigs.RAST.CDS.4755 | -
URIK9: uridine kinase (dTTP:Uridine) | dTTP + Uridine => dTDP + H+ + UMP | cytosol | 2.7.1.48 | ERR2230150.contigs.RAST.CDS.4755 | -
YUMPS: yUMP synthetase | alpha-D-Ribose 5-phosphate + uracil <=> H2O + Pseudouridine 5-phosphate | cytosol | 4.2.1.70 | (ERR2230150.contigs.RAST.CDS.2290 and ERR2230150.contigs.RAST.CDS.1517) or (ERR2230150.contigs.RAST.CDS.365 and unknown genes and ERR2230150.contigs.RAST.CDS.3329 and ERR2230150.contigs.RAST.CDS.4832) | -